Nucleotide interconversion in Escherichia coli O111 H8 str CVM9574
Subsystem of AGORA2 Escherichia coli O111 H8 str CVM9574, a genome-scale metabolic model of Escherichia coli O111 H8 str CVM9574, version 2.01. It holds 71 reactions and 45 genes.

- 2,3-cyclic UMP(1-) + Water → 3-UMP(2-) + proton in the cytosol. 2,3-Cyclic UMP 3-nucleotidohydrolase (EC 3.1.4.16), encoded by BC92_RS02660.
- 2,3-Cyclic CMP + Water → 3-cmp + proton in the cytosol. 2,3-Cyclic CMP 3-nucleotidohydrolase (EC 3.1.4.16), encoded by BC92_RS02660.
- 2,3-Cyclic AMP + Water → 3-AMP(2-) + proton in the cytosol. 2,3-Cyclic AMP 3-nucleotidohydrolase (EC 3.1.4.16), encoded by BC92_RS02660.
- 2,3-Cyclic GMP + Water → 3-GMP + proton in the cytosol. 2,3-Cyclic GMP 3-nucleotidohydrolase (EC 3.1.4.16), encoded by BC92_RS02660.
- AMP + ATP ⇌ 2 ADP in the cytosol. Adenylate Kinase (EC 2.7.4.3), encoded by 1165943.3.3623_17.peg.
- AMP + triphosphate(5-) ⇌ ADP + Diphosphate in the cytosol. adenylate kinase (Inorganic triphosphate) (EC 2.7.4.3), encoded by BC92_RS08740.
- AMP + GTP ⇌ ADP + GDP in the cytosol. Adentylate Kinase (GTP) (EC 2.7.4.10, 2.7.4.4), encoded by 1165943.3.3623_17.peg.
- ATP → 3,5-cyclic AMP(1-) + Diphosphate in the cytosol. Adenylate Cyclase (EC 4.6.1.1), encoded by (BC92_RS10905 or BC92_RS21645) or (BC92_RS10905 or BC92_RS21645).
- ADPribose + Water → AMP + 2 proton + alpha-D-Ribose 5-phosphate in the cytosol. ADPribose Diphosphatase (EC 3.6.1.13), encoded by BC92_RS23685.
- AMP + Water → Adenine + alpha-D-Ribose 5-phosphate in the cytosol. AMP nucleosidase (EC 3.2.2.4), encoded by BC92_RS02150.
- Adenosine + hydrogenphosphate ⇌ Adenine + alpha-D-Ribose 1-phosphate in the cytosol. Purine-Nucleoside Phosphorylase (Adenosine) (EC 2.4.2.1), encoded by BC92_RS03345 or BC92_RS07935.
- hydrogenphosphate + xanthosine ⇌ alpha-D-Ribose 1-phosphate + Xanthine in the cytosol. Purine-Nucleoside Phosphorylase (Xanthosine) (EC 2.4.2.-, 2.4.2.1), encoded by BC92_RS03345 or BC92_RS07935.
- P(1),P(4)-bis(5-adenosyl) tetraphosphate(4-) + Water → 2 ADP + 2 proton in the cytosol. Ap4A hydrolase (EC 3.6.1.41), encoded by BC92_RS05090.
- Water + adenosine 3,5-bismonophosphate(4-) → AMP + hydrogenphosphate in the cytosol. 3, 5-Bisphosphate Nucleotidase (EC 3.1.3.7, 3.1.3.97), encoded by BC92_RS02665.
- ATP + Cytidine → ADP + CMP + proton in the cytosol. ATPcytidine 5-Phosphotransferase (EC 2.7.1.213, 2.7.1.48), encoded by BC92_RS05770.
- Cytidine + GTP → CMP + GDP + proton in the cytosol. cytidine kinase (GTP) (EC 2.7.1.213, 2.7.1.48), encoded by BC92_RS05770.
- ATP + CMP ⇌ ADP + CDP in the cytosol. Cytidylate Kinase (CMP) (EC 2.7.4.14, 2.7.4.25), encoded by BC92_RS17645.
- AMP + CTP ⇌ ADP + CDP in the cytosol. adenylate kinase (CTP), encoded by 1165943.3.3623_17.peg.
- ATP + CDP ⇌ ADP + CTP in the cytosol. Nucleoside-Diphosphate Kinase (ATP:CDP) (EC 2.7.4.6), encoded by BC92_RS20260.
- CTP + Water + proton → Ammonium + UTP in the cytosol. dCTP deaminase (EC 3.5.4.13), encoded by BC92_RS05775.
- ATP + Ammonium + UTP → ADP + CTP + 2 proton + hydrogenphosphate in the cytosol. CTP Synthase (NH3) (EC 6.3.4.2), encoded by BC92_RS25460.
- CTP + Reduced thioredoxin → dCTP + Water + Oxidized thioredoxin in the cytosol. ribonucleoside-triphosphate reductase (CTP) (EC 1.17.4.2), encoded by BC92_RS17345.
- AMP + dCTP ⇌ ADP + dCDP in the cytosol. adenylate kinase (dCTP), encoded by 1165943.3.3623_17.peg.
- ATP + dCMP ⇌ ADP + dCDP in the cytosol. Cytidylate Kinase (dCMP) (EC 2.7.4.13, 2.7.4.14, 2.7.4.25), encoded by BC92_RS17645.
- ATP + dCDP ⇌ ADP + dCTP in the cytosol. Nucleoside-Diphosphate Kinase (ATP:dCDP) (EC 2.7.4.6), encoded by BC92_RS20260.
- dCTP + Water + proton → dUTP + Ammonium in the cytosol. dCTP deaminase (EC 3.5.4.13), encoded by BC92_RS05775.
- AMP + dUTP ⇌ ADP + dUDP in the cytosol. adenylate kinase (dUTP), encoded by 1165943.3.3623_17.peg.
- ATP + dUDP ⇌ ADP + dUTP in the cytosol. Nucleoside-Diphosphate Kinase (ATP:dUDP) (EC 2.7.4.6), encoded by BC92_RS20260.
- Cytidine + UTP → CMP + proton + UDP in the cytosol. UTPcytidine 5-phosphotransferase (EC 2.7.1.48), encoded by BC92_RS05770.
- ATP + UDP ⇌ ADP + UTP in the cytosol. Nucleoside-Diphosphate Kinase (ATP:UDP) (EC 2.7.4.6), encoded by 1165943.3.1300_16.peg.
- Reduced thioredoxin + UTP → dUTP + Water + Oxidized thioredoxin in the cytosol. ribonucleoside-triphosphate reductase (UTP) (EC 1.17.4.2), encoded by BC92_RS17345.
- AMP + UTP ⇌ ADP + UDP in the cytosol. Uridine triphosphate:AMP phosphotransferase (EC 2.7.4.10), encoded by 1165943.3.3623_17.peg.
- CDP + Reduced thioredoxin → dCDP + Water + Oxidized thioredoxin in the cytosol. Ribonucleoside-Diphosphate Reductase (CDP) (EC 1.17.4.1), encoded by BC92_RS16975 or (BC92_RS04385 and BC92_RS04380 and BC92_RS04375) or BC92_RS16980.
- 2-deoxyadenosine + Water + proton → Deoxyinosine + Ammonium in the cytosol. Deoxyadenosine Deaminase (EC 3.5.4.4), encoded by BC92_RS15500.
- ATP + dGMP ⇌ ADP + dGDP in the cytosol. Deoxyguanylate Kinase (dGMP:ATP) (EC 2.7.4.12, 2.7.4.13, 2.7.4.8), encoded by BC92_RS20940 or BC92_RS01575.
- AMP + dGTP ⇌ ADP + dGDP in the cytosol. adenylate kinase (dGTP), encoded by 1165943.3.3623_17.peg.
- ATP + dGDP ⇌ ADP + dGTP in the cytosol. Nucleoside-Diphosphate Kinase (ATP:dGDP) (EC 2.7.4.6), encoded by BC92_RS20260.
- ATP + Deoxyuridine → ADP + dUMP + proton in the cytosol. Deoxyuridine Kinase (ATP:Deoxyuridine) (EC 2.7.1.145, 2.7.1.21), encoded by BC92_RS07415.
- dUMP + 5,10-Methylenetetrahydrofolate → 7,8-Dihydrofolate + dTMP in the cytosol. Thymidylate Synthase (EC 2.1.1.45), encoded by 1165943.3.170_20.peg.
- ATP + dTMP → ADP + dTDP in the cytosol. DTMP Kinase (EC 2.7.4.12, 2.7.4.13, 2.7.4.9), encoded by BC92_RS19835.
- AMP + dTTP ⇌ ADP + dTDP in the cytosol. adenylate kinase (dTTP), encoded by 1165943.3.3623_17.peg.
- ATP + dTDP ⇌ ADP + dTTP in the cytosol. Nucleoside-Diphosphate Kinase (ATP:dTDP) (EC 2.7.4.6), encoded by BC92_RS20260.
- Deoxyuridine + hydrogenphosphate ⇌ 2-Deoxy-D-ribose 1-phosphate + uracil in the cytosol. Deoxyuridine Phosphorylase (EC 2.4.2.1, 2.4.2.2, 2.4.2.3, 2.4.2.4), encoded by BC92_RS03345.
- Guanosine + Water → Guanine + D-ribose in the cytosol. Guanosine ribohydrolase (EC 3.2.2.1), encoded by BC92_RS05200 or BC92_RS13040.
- ATP + Guanosine → ADP + GMP + proton in the cytosol. guanosine kinase (EC 2.7.1.73), encoded by BC92_RS08725.
- ATP + GMP ⇌ ADP + GDP in the cytosol. Guanylate Kinase (GMP:ATP) (EC 2.7.4.8), encoded by BC92_RS20940 or BC92_RS01575.
- dATP + GMP ⇌ dADP + GDP in the cytosol. guanylate kinase (GMPdATP) (EC 2.7.4.8), encoded by BC92_RS20940 or BC92_RS01575.
- AMP + dATP ⇌ ADP + dADP in the cytosol. adenylate kinase (dATP), encoded by 1165943.3.3623_17.peg.
- ATP + dADP ⇌ ADP + dATP in the cytosol. Nucleoside-Diphosphate Kinase (ATP:dADP) (EC 2.7.4.6), encoded by BC92_RS20260.
- ATP + dAMP(2-) ⇌ ADP + dADP in the cytosol. ATP:AMP Phosphotransferase Ec:2.7.4.11, encoded by BC92_RS08740.
- GMP + 2 proton + Nicotinamide adenine dinucleotide phosphate - reduced → IMP + Nicotinamide adenine dinucleotide phosphate + Ammonium in the cytosol. GMP Reductase (EC 1.7.1.7), encoded by 1165943.3.4410.peg.
- L-aspartate + GTP + IMP → N6-(1,2-Dicarboxyethyl)-AMP + GDP + 2 proton + hydrogenphosphate in the cytosol. Adenylosuccinate Synthase (EC 6.3.4.4), encoded by 1165943.3.2191.peg.
- Water + IMP + Nicotinamide adenine dinucleotide → proton + Nicotinamide adenine dinucleotide - reduced + Xanthosine 5-phosphate in the cytosol. IMP Dehydrogenase (EC 1.1.1.205), encoded by 1165943.3.1289_19.peg.
- ATP + L-glutamine + Water + Xanthosine 5-phosphate → AMP + L-glutamate + GMP + 2 proton + Diphosphate in the cytosol. GMP Synthase (EC 6.3.5.2), encoded by 1165943.3.1290_17.peg.
- Guanosine 3-diphosphate 5-triphosphate + Water → proton + hydrogenphosphate + Guanosine 3,5-bis(diphosphate) in the cytosol. guanosine-5-triphosphate,3-diphosphate diphosphatase (EC 3.6.1.40), encoded by BC92_RS21500.
- Water + Guanosine 3,5-bis(diphosphate) → GDP + Diphosphate in the cytosol. guanosine-3,5-bis(diphosphate) 3-diphosphatase (EC 3.1.7.2), encoded by BC92_RS25480 or BC92_RS01585.
- Water + Inosine → Hypoxanthine + D-ribose in the cytosol. Inosine hydrolase (EC 3.2.2.8), encoded by BC92_RS13040 or BC92_RS05200.
- Water + Hypoxanthine + Nicotinamide adenine dinucleotide → proton + Nicotinamide adenine dinucleotide - reduced + Xanthine in the cytosol. hypoxanthine dehydrogenase (EC 1.17.1.4), encoded by BC92_RS25905 or BC92_RS25910 or BC92_RS25915.
- ATP + GDP ⇌ ADP + GTP in the cytosol. Nucleoside-Diphosphate Kinase (ATP:GDP) (EC 2.7.4.6), encoded by BC92_RS20260.
- ADP + Reduced thioredoxin → dADP + Water + Oxidized thioredoxin in the cytosol. Ribonucleoside-Diphosphate Reductase (ADP) (EC 1.17.4.1), encoded by BC92_RS16975 or (BC92_RS04380 and BC92_RS04385 and BC92_RS04375) or BC92_RS16980.
- GDP + Reduced thioredoxin → dGDP + Water + Oxidized thioredoxin in the cytosol. Ribonucleoside-Diphosphate Reductase (GDP) (EC 1.17.4.1), encoded by BC92_RS16975 or (BC92_RS04375 and BC92_RS04385 and BC92_RS04380) or BC92_RS16980.
- Reduced thioredoxin + UDP → dUDP + Water + Oxidized thioredoxin in the cytosol. Ribonucleoside-Diphosphate Reductase (UDP) (EC 1.17.4.1), encoded by BC92_RS16975 or (BC92_RS04375 and BC92_RS04380 and BC92_RS04385) or BC92_RS16980.
- ATP + Reduced thioredoxin → dATP + Water + Oxidized thioredoxin in the cytosol. ribonucleoside-triphosphate reductase (ATP) (EC 1.17.4.2), encoded by BC92_RS17345.
- GTP + Reduced thioredoxin → dGTP + Water + Oxidized thioredoxin in the cytosol. ribonucleoside-triphosphate reductase (GTP) (EC 1.17.4.2), encoded by BC92_RS17345.
- ATP + proton + sulfate → 5-adenylyl sulfate(2-) + Diphosphate in the cytosol. Sulfate Adenylyltransferase (EC 2.7.7.4), encoded by 1165943.3.256_10.peg or 1165943.3.257_9.peg.
- 5-adenylyl sulfate(2-) + ATP → ADP + proton + Phosphoadenosine phosphosulfate in the cytosol. Adenylyl-Sulfate Kinase (EC 2.7.1.25), encoded by 1165943.3.258.peg.
- ATP + Thymidine → ADP + dTMP + proton in the cytosol. Thymidine Kinase (ATP:Thymidine) (EC 2.7.1.145, 2.7.1.21), encoded by BC92_RS07415.
- ATP + UMP → ADP + UDP in the cytosol. uridylate kinase (UMP) (EC 2.7.4.22), no gene assigned.
- Water + xanthosine → D-ribose + Xanthine in the cytosol. Xanthosine hydrolase (EC 3.2.2.8), encoded by BC92_RS13040 or BC92_RS05200.
- Cytidine + ITP(3-) → CMP + proton + IDP(3-) in the cytosol. ITPcytidine 5-phosphotransferase (EC 2.7.4.14), encoded by BC92_RS17645.
- ATP + IDP(3-) ⇌ ADP + ITP(3-) in the cytosol. Nucleoside-Diphosphate Kinase (ATP:IDP) (EC 2.7.4.6), encoded by BC92_RS20260.